Tropane, piperidine and pyridine alkaloid biosynthesis in Eubacterium rectale (strain ATCC 33656 / VPI 0990)
Subsystem of Path2Models BMID000000140295, a genome-scale metabolic model of Eubacterium rectale (strain ATCC 33656 / VPI 0990). It holds 2 reactions and 2 genes.
The model assigns no subsystems; reactions are grouped by the KEGG pathway of their KEGG reaction, so a group may be only a fragment of its pathway. Arrows are two-way because the pipeline did not curate directions.

reaction | equation | compartment | EC | gene rule | PMID
L-Phenylalanine:2-oxoglutarate aminotransferase | 2-oxoglutarate + L-phenylalanine ⇌ keto-phenylpyruvate + L-glutamate | intracellular | 2.6.1.1, 2.6.1.24, 2.6.1.42, 2.6.1.5, 2.6.1.57, 2.6.1.58, 2.6.1.60, 2.6.1.7, 2.6.1.9 | EUBREC_1390 or EUBREC_0560 | -
L-phenylalanine:pyruvate aminotransferase | pyruvate + L-phenylalanine ⇌ keto-phenylpyruvate + L-alanine zwitterion | intracellular | 2.6.1.58 | EUBREC_0560 or EUBREC_1390 | -

Genes: EUBREC_1390, EUBREC_0560